P3_C5 (Mvgnu/glyclact): Vitamin B12 and protoheme metabolism
Organism: an organism or community that the file does not name
4 reactions and 3 genes.
The model file names no subsystems; reactions are grouped by the subsystem or pathway that their identifiers have in BiGG, VMH, KEGG or MetaCyc, so a group may be only a fragment of its pathway.

reaction | equation | compartment | EC | gene rule | PMID
GDOCBIK | Adenosyl cobinamide + GTP <-> Adenosyl cobinamide phosphate + GDP + H+ | cytosol | - | BDJHCADA_02943 | -
P9DH | Menaquinone 8 + Protoporphyrinogen IX -> 4 H+ + Menaquinol 8 + Protoporphyrin | cytosol | - | BDJHCADA_00601 | -
SAMU3 | S-Adenosyl-L-methionine + 7 H+ + Uroporphyrinogen III -> S-Adenosyl-L-homocysteine + Precorrin-1 | cytosol | - | BDJHCADA_05973 | -
ALMPC | S-Adenosyl-L-methionine + Precorrin-1 -> S-Adenosyl-L-homocysteine + Dihydrosirohydrochlorin + 8 H+ | cytosol | - | BDJHCADA_05973 | -